# Cyanoamino acid metabolism - Bifidobacterium longum subsp. longum BBMN68
KEGG pathway blb00460
Organism: Bifidobacterium longum subsp. longum BBMN68 (Prokaryotes > Bacteria > Actinomycetota > Bifidobacterium)
Derived from the reference map by orthology, which does not show that the pathway is active here.
Class: Metabolism > Metabolism of other amino acids

[Reactions]
  L-Asparagine => L-Aspartate. L-Asparagine + H2O <=> L-Aspartate + Ammonia (R00485, EC 3.5.1.1). Catalysed by L-asparaginase / beta-aspartyl-peptidase: BBMN68_904.
  Dhurrin => (S)-4-Hydroxymandelonitrile. Dhurrin + H2O <=> (S)-4-Hydroxymandelonitrile + beta-D-Glucose (R10035, EC 3.2.1.21). Catalysed by beta-glucosidase: bglX2 (BBMN68_1792), BBMN68_1795.
  Glycine <=> L-Serine. 5,10-Methylenetetrahydrofolate + Glycine + H2O <=> Tetrahydrofolate + L-Serine (R00945, EC 2.1.2.1). Catalysed by glycine hydroxymethyltransferase: glyA (BBMN68_781).
  Prunasin => Mandelonitrile. Prunasin + H2O <=> Mandelonitrile + D-Glucose (R02558, EC 3.2.1.21). Catalysed by beta-glucosidase: bglX2, BBMN68_1795.
  Amygdalin => Prunasin. Prunasin + D-Glucose <=> Amygdalin + H2O (R02985, EC 3.2.1.21). Catalysed by beta-glucosidase: bglX2, BBMN68_1795.
  Lotaustralin => (2R)-2-Hydroxy-2-methylbutanenitrile. Lotaustralin + H2O <=> (2R)-2-Hydroxy-2-methylbutanenitrile + beta-D-Glucose (R10039, EC 3.2.1.21). Catalysed by beta-glucosidase: bglX2, BBMN68_1795.
  Linamarin => Acetone cyanohydrin. Linamarin + H2O <=> Acetone cyanohydrin + beta-D-Glucose (R10040, EC 3.2.1.21). Catalysed by beta-glucosidase: bglX2, BBMN68_1795.
